SRR9206455.asm1 (Gibbons-Lab/2021_microbiome_course_data): Transport, Inner Membrane (part 2 of 2)
Organism: an organism or community that the file does not name
153 reactions and 46 genes.
The model file names no subsystems; reactions are grouped by the subsystem or pathway that their identifiers have in BiGG, VMH, KEGG or MetaCyc, so a group may be only a fragment of its pathway.

83. Phosphatidate transport via ABC system (n-C16:1, periplasm) (PA161abcpp)
   ATP [cytosol] + H2O [cytosol] + 1,2-dihexadec-9-enoyl-sn-glycerol 3-phosphate [cytosol] => ADP [cytosol] + H+ [cytosol] + 1,2-dihexadec-9-enoyl-sn-glycerol 3-phosphate [periplasm] + Phosphate [cytosol]
   Genes: k141_26_72
   MetaNetX MNXR102308

84. Phosphatidate transport via ABC system (n-C18:0, periplasm) (PA180abcpp)
   ATP [cytosol] + H2O [cytosol] + 1,2-dioctadecanoyl-sn-glycerol 3-phosphate [cytosol] => ADP [cytosol] + H+ [cytosol] + 1,2-dioctadecanoyl-sn-glycerol 3-phosphate [periplasm] + Phosphate [cytosol]
   Genes: k141_26_72
   MetaNetX MNXR102309

85. Phosphatidate transport via ABC system (n-C18:1, periplasm) (PA181abcpp)
   ATP [cytosol] + H2O [cytosol] + 1,2-dioctadec-11-enoyl-sn-glycerol 3-phosphate [cytosol] => ADP [cytosol] + H+ [cytosol] + 1,2-dioctadec-11-enoyl-sn-glycerol 3-phosphate [periplasm] + Phosphate [cytosol]
   Genes: k141_26_72
   MetaNetX MNXR102310

86. Phosphatidylethanolamine transport via ABC system (n-C12:0, periplasm) (PE120abcpp)
   ATP [cytosol] + H2O [cytosol] + Phosphatidylethanolamine (didodecanoyl, n-C12:0) [cytosol] => ADP [cytosol] + H+ [cytosol] + Phosphatidylethanolamine (didodecanoyl, n-C12:0) [periplasm] + Phosphate [cytosol]
   Genes: k141_26_72
   MetaNetX MNXR102441

87. Phosphatidylethanolamine transport via ABC system (n-C14:0, periplasm) (PE140abcpp)
   ATP [cytosol] + H2O [cytosol] + Phosphatidylethanolamine (ditetradecanoyl, n-C14:0) [cytosol] => ADP [cytosol] + H+ [cytosol] + Phosphatidylethanolamine (ditetradecanoyl, n-C14:0) [periplasm] + Phosphate [cytosol]
   Genes: k141_26_72
   MetaNetX MNXR102442

88. Phosphatidylethanolamine transport via ABC system (n-C14:1, periplasm) (PE141abcpp)
   ATP [cytosol] + H2O [cytosol] + Phosphatidylethanolamine (ditetradec-7-enoyl, n-C14:1) [cytosol] => ADP [cytosol] + H+ [cytosol] + Phosphatidylethanolamine (ditetradec-7-enoyl, n-C14:1) [periplasm] + Phosphate [cytosol]
   Genes: k141_26_72
   MetaNetX MNXR102443

89. Phosphatidylethanolamine transport via ABC system (n-C16:0, periplasm) (PE160abcpp)
   ATP [cytosol] + H2O [cytosol] + Phosphatidylethanolamine (dihexadecanoyl, n-C16:0) [cytosol] => ADP [cytosol] + H+ [cytosol] + Phosphatidylethanolamine (dihexadecanoyl, n-C16:0) [periplasm] + Phosphate [cytosol]
   Genes: k141_26_72
   MetaNetX MNXR102444

90. Phosphatidylethanolamine transport via ABC system (n-C16:1, periplasm) (PE161abcpp)
   ATP [cytosol] + H2O [cytosol] + Phosphatidylethanolamine (dihexadec-9enoyl, n-C16:1) [cytosol] => ADP [cytosol] + H+ [cytosol] + Phosphatidylethanolamine (dihexadec-9enoyl, n-C16:1) [periplasm] + Phosphate [cytosol]
   Genes: k141_26_72
   MetaNetX MNXR102445

91. Phosphatidylethanolamine transport via ABC system (n-C18:0, periplasm) (PE180abcpp)
   ATP [cytosol] + H2O [cytosol] + Phosphatidylethanolamine (dioctadecanoyl, n-C18:0) [cytosol] => ADP [cytosol] + H+ [cytosol] + Phosphatidylethanolamine (dioctadecanoyl, n-C18:0) [periplasm] + Phosphate [cytosol]
   Genes: k141_26_72
   MetaNetX MNXR102450

92. Phosphatidylethanolamine transport via ABC system (n-C18:1, periplasm) (PE181abcpp)
   ATP [cytosol] + H2O [cytosol] + Phosphatidylethanolamine (dioctadec-11-enoyl, n-C18:1) [cytosol] => ADP [cytosol] + H+ [cytosol] + Phosphatidylethanolamine (dioctadec-11-enoyl, n-C18:1) [periplasm] + Phosphate [cytosol]
   Genes: k141_26_72
   MetaNetX MNXR102459

93. Phosphoenolpyruvate phosphate antiporter periplasm (PEPt6pp)
   Phosphoenolpyruvate [periplasm] + Phosphate [cytosol] => Phosphoenolpyruvate [cytosol] + Phosphate [periplasm]
   Genes: k141_30_11
   MetaNetX MNXR102490

94. N-Acetyl-D-glucosamine transport via PEP:Pyr PTS  (periplasm) (ACGAptspp)
   N-Acetyl-D-glucosamine [periplasm] + Phosphoenolpyruvate [cytosol] => N-Acetyl-D-glucosamine 6-phosphate [cytosol] + Pyruvate [cytosol]
   Genes: k141_47_61 or (k141_47_61 and k141_47_62)
   MetaNetX MNXR95253

95. Cellobiose transport via PEPPyr PTS (CELBpts)
   Cellobiose [extracellular space] + Phosphoenolpyruvate [cytosol] => 6-Phospho-beta-D-glucosyl-(1,4)-D-glucose [cytosol] + Pyruvate [cytosol]
   Genes: k141_47_62 or (k141_47_61 and k141_47_62)
   MetaNetX MNXR96586

96. Fructose transport via PEP:Pyr PTS (f6p generating) (periplasm) (FRUpts2pp)
   D-Fructose [periplasm] + Phosphoenolpyruvate [cytosol] => D-Fructose 6-phosphate [cytosol] + Pyruvate [cytosol]
   Genes: k141_47_61 or (k141_47_61 and k141_47_62)
   MetaNetX MNXR99662

97. D-fructose transport via PEP:Pyr PTS (periplasm) (FRUptspp)
   D-Fructose [periplasm] + Phosphoenolpyruvate [cytosol] => D-Fructose 1-phosphate [cytosol] + Pyruvate [cytosol]
   Genes: k141_47_62 or (k141_47_60 and k141_47_61) or (k141_47_60 and k141_47_61 and k141_47_62)
   MetaNetX MNXR99661

98. D-glucose transport via PEP:Pyr PTS (periplasm) (GLCptspp)
   D-Glucose [periplasm] + Phosphoenolpyruvate [cytosol] => D-Glucose 6-phosphate [cytosol] + Pyruvate [cytosol]
   Genes: k141_47_61 or (k141_47_61 and k141_47_62)
   MetaNetX MNXR100237

99. Mannitol transport via PEP:Pyr PTS (periplasm) (MNLptspp)
   D-Mannitol [periplasm] + Phosphoenolpyruvate [cytosol] => D-Mannitol 1-phosphate [cytosol] + Pyruvate [cytosol]
   Genes: (k141_47_60 and k141_47_61) or (k141_47_61 and k141_47_62) or (k141_47_60 and k141_47_61 and k141_47_62)
   MetaNetX MNXR101677

100. Phosphatidylglycerol transport via ABC system (n-C12:0, periplasm) (PG120abcpp)
   ATP [cytosol] + H2O [cytosol] + Phosphatidylglycerol (didodecanoyl, n-C12:0) [cytosol] => ADP [cytosol] + H+ [cytosol] + Phosphatidylglycerol (didodecanoyl, n-C12:0) [periplasm] + Phosphate [cytosol]
   Genes: k141_26_72
   MetaNetX MNXR102516

101. Phosphatidylglycerol transport via ABC system (n-C14:0, periplasm) (PG140abcpp)
   ATP [cytosol] + H2O [cytosol] + Phosphatidylglycerol (ditetradecanoyl, n-C14:0) [cytosol] => ADP [cytosol] + H+ [cytosol] + Phosphatidylglycerol (ditetradecanoyl, n-C14:0) [periplasm] + Phosphate [cytosol]
   Genes: k141_26_72
   MetaNetX MNXR102517

102. Phosphatidylglycerol transport via ABC system (n-C14:1, periplasm) (PG141abcpp)
   ATP [cytosol] + H2O [cytosol] + Phosphatidylglycerol (ditetradec-7-enoyl, n-C14:1) [cytosol] => ADP [cytosol] + H+ [cytosol] + Phosphatidylglycerol (ditetradec-7-enoyl, n-C14:1) [periplasm] + Phosphate [cytosol]
   Genes: k141_26_72
   MetaNetX MNXR102518

103. Phosphatidylglycerol transport via ABC system (n-C16:0, periplasm) (PG160abcpp)
   ATP [cytosol] + H2O [cytosol] + Phosphatidylglycerol (dihexadecanoyl, n-C16:0) [cytosol] => ADP [cytosol] + H+ [cytosol] + Phosphatidylglycerol (dihexadecanoyl, n-C16:0) [periplasm] + Phosphate [cytosol]
   Genes: k141_26_72
   MetaNetX MNXR102519

104. Phosphatidylglycerol transport via ABC system (n-C16:1, periplasm) (PG161abcpp)
   ATP [cytosol] + H2O [cytosol] + Phosphatidylglycerol (dihexadec-9-enoyl, n-C16:1) [cytosol] => ADP [cytosol] + H+ [cytosol] + Phosphatidylglycerol (dihexadec-9-enoyl, n-C16:1) [periplasm] + Phosphate [cytosol]
   Genes: k141_26_72
   MetaNetX MNXR102520

105. Phosphatidylglycerol transport via ABC system (n-C18:0, periplasm) (PG180abcpp)
   ATP [cytosol] + H2O [cytosol] + Phosphatidylglycerol (dioctadecanoyl, n-C18:0) [cytosol] => ADP [cytosol] + H+ [cytosol] + Phosphatidylglycerol (dioctadecanoyl, n-C18:0) [periplasm] + Phosphate [cytosol]
   Genes: k141_26_72
   MetaNetX MNXR102521

106. Phosphatidylglycerol transport via ABC system (n-C18:1, periplasm) (PG181abcpp)
   ATP [cytosol] + H2O [cytosol] + Phosphatidylglycerol (dioctadec-11-enoyl, n-C18:1) [cytosol] => ADP [cytosol] + H+ [cytosol] + Phosphatidylglycerol (dioctadec-11-enoyl, n-C18:1) [periplasm] + Phosphate [cytosol]
   Genes: k141_26_72
   MetaNetX MNXR102524

107. Phosphatidylglycerophosphate transport via ABC system (n-C12:0, periplasm) (PGP120abcpp)
   ATP [cytosol] + H2O [cytosol] + Phosphatidylglycerophosphate (didodecanoyl, n-C12:0) [cytosol] => ADP [cytosol] + H+ [cytosol] + Phosphatidylglycerophosphate (didodecanoyl, n-C12:0) [periplasm] + Phosphate [cytosol]
   Genes: k141_26_72
   MetaNetX MNXR102550

108. Phosphatidylglycerophosphate transport via ABC system (n-C14:0, periplasm) (PGP140abcpp)
   ATP [cytosol] + H2O [cytosol] + Phosphatidylglycerophosphate (ditetradecanoyl, n-C14:0) [cytosol] => ADP [cytosol] + H+ [cytosol] + Phosphatidylglycerophosphate (ditetradecanoyl, n-C14:0) [periplasm] + Phosphate [cytosol]
   Genes: k141_26_72
   MetaNetX MNXR102551

109. Phosphatidylglycerophosphate transport via ABC system (n-C14:1, periplasm) (PGP141abcpp)
   ATP [cytosol] + H2O [cytosol] + Phosphatidylglycerophosphate (ditetradec-7-enoyl, n-C14:1) [cytosol] => ADP [cytosol] + H+ [cytosol] + Phosphatidylglycerophosphate (ditetradec-7-enoyl, n-C14:1) [periplasm] + Phosphate [cytosol]
   Genes: k141_26_72
   MetaNetX MNXR102552

110. Phosphatidylglycerophosphate transport via ABC system (n-C16:0, periplasm) (PGP160abcpp)
   ATP [cytosol] + H2O [cytosol] + Phosphatidylglycerophosphate (dihexadecanoyl, n-C16:0) [cytosol] => ADP [cytosol] + H+ [cytosol] + Phosphatidylglycerophosphate (dihexadecanoyl, n-C16:0) [periplasm] + Phosphate [cytosol]
   Genes: k141_26_72
   MetaNetX MNXR102553

111. Phosphatidylglycerophosphate transport via ABC system (n-C16:1, periplasm) (PGP161abcpp)
   ATP [cytosol] + H2O [cytosol] + Phosphatidylglycerophosphate (dihexadec-9-enoyl, n-C16:1) [cytosol] => ADP [cytosol] + H+ [cytosol] + Phosphatidylglycerophosphate (dihexadec-9-enoyl, n-C16:1) [periplasm] + Phosphate [cytosol]
   Genes: k141_26_72
   MetaNetX MNXR102554

112. Phosphatidylglycerophosphate transport via ABC system (n-C18:0, periplasm) (PGP180abcpp)
   ATP [cytosol] + H2O [cytosol] + Phosphatidylglycerophosphate (dioctadecanoyl, n-C18:0) [cytosol] => ADP [cytosol] + H+ [cytosol] + Phosphatidylglycerophosphate (dioctadecanoyl, n-C18:0) [periplasm] + Phosphate [cytosol]
   Genes: k141_26_72
   MetaNetX MNXR102555

113. Phosphatidylglycerophosphate transport via ABC system (n-C18:1, periplasm) (PGP181abcpp)
   ATP [cytosol] + H2O [cytosol] + Phosphatidylglycerophosphate (dioctadec-11-enoyl, n-C18:1) [cytosol] => ADP [cytosol] + H+ [cytosol] + Phosphatidylglycerophosphate (dioctadec-11-enoyl, n-C18:1) [periplasm] + Phosphate [cytosol]
   Genes: k141_26_72
   MetaNetX MNXR102558

114. Protoheme transport via ABC system  periplasm to cytosol (PHEME2abcpp)
   ATP [cytosol] + H2O [cytosol] + Protoheme [periplasm] => ADP [cytosol] + H+ [cytosol] + Protoheme [cytosol] + Phosphate [cytosol]
   Genes: k141_14_273

115. Inorganic diphosphatase (one proton translocation) (periplasm) (PPA_1pp), EC 3.6.1.1
   H2O [cytosol] + Diphosphate [cytosol] => H+ [periplasm] + 2 Phosphate [cytosol]
   Genes: k141_36_46
   Rhea 24576, 24577; KEGG R00004; MetaNetX MNXR100808

116. L-Prolinylglycine (Pro-Gly) transport via ABC system (periplasm) (PROGLYabcpp)
   ATP [cytosol] + H2O [cytosol] + L-Prolinylglycine [periplasm] => ADP [cytosol] + H+ [cytosol] + Phosphate [cytosol] + L-Prolinylglycine [cytosol]
   Genes: k141_14_135
   MetaNetX MNXR103190

117. Putrescine transport via ABC system (periplasm) (PTRCabcpp), EC 3.6.3.31
   ATP [cytosol] + H2O [cytosol] + Putrescine [periplasm] => ADP [cytosol] + H+ [cytosol] + Phosphate [cytosol] + Putrescine [cytosol]
   Genes: k141_30_15 or k141_47_34
   Rhea 29995, 29996; MetaNetX MNXR103338

118. P methyltoluene passive diffusion (P_XYLtpp)
   P-methyltoluene [periplasm] => P-methyltoluene [cytosol]
   MetaNetX MNXR103388

119. L-rhamnose transport via proton symport (periplasm) (RMNtpp)
   H+ [periplasm] + L-Rhamnose [periplasm] => H+ [cytosol] + L-Rhamnose [cytosol]
   Genes: k141_46_213
   Rhea 29947, 29948; MetaNetX MNXR104041

120. Salmochelin S4 transport via ABC system periplasm (SALCHS4abcpp)
   ATP [cytosol] + H2O [cytosol] + Salmochelin-S4 [cytosol] => ADP [cytosol] + H+ [cytosol] + Phosphate [cytosol] + Salmochelin-S4 [periplasm]
   Genes: k141_26_72
   MetaNetX MNXR104260

121. Sulfite transport via ABC system (periplasm) (SO3abcpp)
   ATP [cytosol] + H2O [cytosol] + Sulfite [periplasm] => ADP [cytosol] + H+ [cytosol] + Phosphate [cytosol] + Sulfite [cytosol]
   Genes: k141_14_135 or k141_36_202
   MetaNetX MNXR104458

122. Spermidine transport via ABC system (periplasm) (SPMDabcpp), EC 3.6.3.31
   ATP [cytosol] + H2O [cytosol] + Spermidine [periplasm] => ADP [cytosol] + H+ [cytosol] + Phosphate [cytosol] + Spermidine [cytosol]
   Genes: k141_47_34
   Rhea 29999, 30000; MetaNetX MNXR104494

123. Succinate transport via diffusion in (periplasm) (SUCCt1pp)
   Succinate [periplasm] <=> Succinate [cytosol]
   Genes: k141_62_114

124. Thymidine transport in via proton symport (periplasm) (THMDt2pp)
   H+ [periplasm] + Thymidine [periplasm] => H+ [cytosol] + Thymidine [cytosol]
   Genes: k141_59_31
   Rhea 29955, 29956; MetaNetX MNXR104818

125. L-threonine transport via ABC system (periplasm) (THRabcpp)
   ATP [cytosol] + H2O [cytosol] + L-Threonine [periplasm] => ADP [cytosol] + H+ [cytosol] + Phosphate [cytosol] + L-Threonine [cytosol]
   Genes: k141_15_19 or k141_58_46 or (k141_15_19 and k141_58_46)
   MetaNetX MNXR104849

126. Trinitrotoluene transport via diffusion  periplasm to cytosol  irreversible (TNTtpp)
   2 4 6 Trinitrotoluene [periplasm] => 2 4 6 Trinitrotoluene [cytosol]

127. Toluene transport via diffusion (TOLtpp)
   Toluene [periplasm] => Toluene [cytosol]
   MetaNetX MNXR104917

128. Tetracycline transport (TTRCYCt2pp)
   H+ [periplasm] + Tetracycline [periplasm] => H+ [cytosol] + Tetracycline [cytosol]

129. Urea transport via facilitate diffusion (periplasm) (UREAtpp)
   Urea [periplasm] <=> Urea [cytosol]
   Rhea 32799, 32800; MetaNetX MNXR105156

130. Uridine transport in via proton symport (periplasm) (URIt2pp)
   H+ [periplasm] + Uridine [periplasm] => H+ [cytosol] + Uridine [cytosol]
   Genes: k141_59_31
   Rhea 29951, 29952; MetaNetX MNXR105166

131. L-valine transport via ABC system (periplasm) (VALabcpp)
   ATP [cytosol] + H2O [cytosol] + L-Valine [periplasm] => ADP [cytosol] + H+ [cytosol] + Phosphate [cytosol] + L-Valine [cytosol]
   Genes: k141_14_83 or k141_15_19 or k141_58_46 or (k141_15_19 and k141_30_19) or (k141_15_19 and k141_58_46)
   Rhea 29803, 29804; MetaNetX MNXR105187

132. Xanthosine transport via proton symport (periplasm) (XTSNt2rpp)
   H+ [periplasm] + Xanthosine [periplasm] => H+ [cytosol] + Xanthosine [cytosol]
   Genes: k141_59_31
   Rhea 28939, 28940; MetaNetX MNXR105246

133. D-xylose transport in via proton symport (periplasm) (XYLt2pp)
   H+ [periplasm] + D-Xylose [periplasm] => H+ [cytosol] + D-Xylose [cytosol]
   Genes: k141_39_205
   Rhea 28959, 28960; MetaNetX MNXR105271

134. Zinc transport out via antiport (periplasm) (ZN2t4pp)
   H+ [periplasm] + Potassium [periplasm] + Zinc [cytosol] => H+ [cytosol] + Potassium [cytosol] + Zinc [periplasm]
   Genes: k141_36_241 or k141_39_71 or (k141_36_241 and k141_46_455) or (k141_39_71 and k141_46_455)
   MetaNetX MNXR105279

135. L-arabinose transport via ABC system (periplasm) (ARBabcpp), EC 3.6.3.17
   L-Arabinose [periplasm] + ATP [cytosol] + H2O [cytosol] => ADP [cytosol] + L-Arabinose [cytosol] + H+ [cytosol] + Phosphate [cytosol]
   Genes: k141_30_19
   MetaNetX MNXR95935

136. L-arabinose transport via proton antiport (periplasm) (ARBt3ipp)
   L-Arabinose [cytosol] + H+ [periplasm] => L-Arabinose [periplasm] + H+ [cytosol]
   Genes: k141_14_91
   MetaNetX MNXR95937

137. L-arabinose transport via proton symport (periplasm) (ARBt2rpp)
   L-Arabinose [periplasm] + H+ [periplasm] => L-Arabinose [cytosol] + H+ [cytosol]
   Genes: k141_34_19 or k141_39_205
   MetaNetX MNXR95936

138. Chromate transport via ABC system (periplasm) (CRO4abcpp)
   ATP [cytosol] + Chromate [periplasm] + H2O [cytosol] => ADP [cytosol] + Chromate [cytosol] + H+ [cytosol] + Phosphate [cytosol]
   Genes: k141_14_135 or k141_36_202
   MetaNetX MNXR96912

139. Chromate transport out via proton antiport (cytoplasm to periplasm) (CRO4t3pp)
   Chromate [cytosol] + H+ [periplasm] => Chromate [periplasm] + H+ [cytosol]
   Genes: k141_56_12 and k141_56_13
   MetaNetX MNXR96913

140. L-cysteine export via ABC system (cytoplasm to periplasm) (CYSabc2pp), EC 3.6.3.21
   ATP [cytosol] + L-Cysteine [cytosol] + H2O [cytosol] => ADP [cytosol] + L-Cysteine [periplasm] + H+ [cytosol] + Phosphate [cytosol]
   Genes: k141_26_72
   Rhea 29783, 29784; MetaNetX MNXR97026

141. L-cysteine uptake via ABC system (periplasm) (CYSabcpp), EC 3.6.3.21
   ATP [cytosol] + L-Cysteine [periplasm] + H2O [cytosol] => ADP [cytosol] + L-Cysteine [cytosol] + H+ [cytosol] + Phosphate [cytosol]
   Genes: k141_46_8
   Rhea 29783, 29784; MetaNetX MNXR97025

142. L-cysteine export via facilitated transport (CYStpp)
   L-Cysteine [cytosol] => L-Cysteine [periplasm]
   Genes: k141_36_208
   Rhea 29655, 29656; MetaNetX MNXR97029

143. D-arabinose transport via ABC system (periplasm) (DARBabcpp)
   D Arabinose [periplasm] + ATP [cytosol] + H2O [cytosol] => ADP [cytosol] + D Arabinose [cytosol] + H+ [cytosol] + Phosphate [cytosol]
   Genes: k141_30_19
   MetaNetX MNXR95934

144. D-arabinose transport via proton antiport (periplasm) (DARBt3ipp)
   D Arabinose [cytosol] + H+ [periplasm] => D Arabinose [periplasm] + H+ [cytosol]
   Genes: k141_14_91
   MetaNetX MNXR97149

145. D-arabinose transport via proton symport (periplasm) (DARBt2rpp)
   D Arabinose [periplasm] + H+ [periplasm] => D Arabinose [cytosol] + H+ [cytosol]
   Genes: k141_34_19 or k141_39_205
   MetaNetX MNXR97148

146. Iron (II) transport via ABC system (GTP) (periplasm) (FE2Gabcpp)
   Fe2+ [periplasm] + GTP [cytosol] + H2O [cytosol] => Fe2+ [cytosol] + GDP [cytosol] + H+ [cytosol] + Phosphate [cytosol]
   Genes: k141_47_44
   MetaNetX MNXR99502

147. Iron(II) transport out via antiport (periplasm) (FE2t4pp)
   Fe2+ [cytosol] + H+ [periplasm] + Potassium [periplasm] => Fe2+ [periplasm] + H+ [cytosol] + Potassium [cytosol]
   Genes: k141_36_241 or k141_39_71 or (k141_36_241 and k141_46_455) or (k141_39_71 and k141_46_455)
   MetaNetX MNXR99507

148. Formate transport via proton symport (uptake only, periplasm) (FORt2pp)
   Formate [periplasm] + H+ [periplasm] => Formate [cytosol] + H+ [cytosol]
   Genes: k141_36_169
   MetaNetX MNXR99621

149. Formate transport via diffusion (cytoplasm to periplasm) (FORtppi)
   Formate [cytosol] => Formate [periplasm]
   Genes: k141_36_169
   Rhea 29679, 29680; MetaNetX MNXR99620

150. Glycine betaine transport via ABC system (periplasm) (GLYBabcpp)
   ATP [cytosol] + Glycine betaine [periplasm] + H2O [cytosol] => ADP [cytosol] + Glycine betaine [cytosol] + H+ [cytosol] + Phosphate [cytosol]
   Genes: k141_15_19 or k141_46_77 or k141_47_34
   Rhea 32783, 32784; MetaNetX MNXR100314

151. Glycine betaine transport via proton antiport (periplasm) (GLYBt3pp)
   Glycine betaine [cytosol] + H+ [periplasm] => Glycine betaine [periplasm] + H+ [cytosol]

152. Melibiose transport in via symport (periplasm) (MELIBt2pp)
   H+ [periplasm] + Melibiose [periplasm] => H+ [cytosol] + Melibiose [cytosol]
   MetaNetX MNXR138587

153. Melibiose transport in via antiport (periplasm) (MELIBt3ipp)
   H+ [periplasm] + Melibiose [cytosol] => H+ [cytosol] + Melibiose [periplasm]
   Genes: k141_14_91
   MetaNetX MNXR138588